# Biosynthesis of amino acids - Agrobacterium vitis VAT03-9
KEGG pathway avv01230
Organism: Agrobacterium vitis VAT03-9 (Prokaryotes > Bacteria > Alphaproteobacteria > Agrobacterium)
Derived from the reference map by orthology, which does not show that the pathway is active here.
Class: Pathway map

[Valine/isoleucine biosynthesis, pyruvate => valine / 2-oxobutanoate => isoleucine (module M00019, complete in this genome)]
1. Pyruvate => (S)-2-Acetolactate. (S)-2-Acetolactate + CO2 <=> 2 Pyruvate (R00226, EC 2.2.1.6). Catalysed by acetolactate synthase I/II/III large subunit: ilvI (RvVAT039_02840), iivG (RvVAT039_03840); acetolactate synthase I/III small subunit: ilvH (RvVAT039_02830).
2. (S)-2-Acetolactate <=> 3-Hydroxy-3-methyl-2-oxobutanoic acid (R05071, EC 1.1.1.86). Catalysed by ketol-acid reductoisomerase: ilvC (RvVAT039_02630).
3. 3-Hydroxy-3-methyl-2-oxobutanoic acid => (R)-2,3-Dihydroxy-3-methylbutanoate. (R)-2,3-Dihydroxy-3-methylbutanoate + NADP+ <=> 3-Hydroxy-3-methyl-2-oxobutanoic acid + NADPH + H+ (R04440, EC 1.1.1.86). Catalysed by ketol-acid reductoisomerase: ilvC.
* Alternative to steps 2-3: (S)-2-Acetolactate => (R)-2,3-Dihydroxy-3-methylbutanoate. (R)-2,3-Dihydroxy-3-methylbutanoate + NADP+ <=> (S)-2-Acetolactate + NADPH + H+ (R04439, EC 1.1.1.86). Catalysed by ketol-acid reductoisomerase: ilvC.
4. (R)-2,3-Dihydroxy-3-methylbutanoate => 3-Methyl-2-oxobutanoic acid. (R)-2,3-Dihydroxy-3-methylbutanoate <=> 3-Methyl-2-oxobutanoic acid + H2O (R04441, EC 4.2.1.9). Catalysed by dihydroxy-acid dehydratase: ilvD (RvVAT039_33730).
5. 3-Methyl-2-oxobutanoic acid <=> L-Valine. L-Valine + 2-Oxoglutarate <=> 3-Methyl-2-oxobutanoic acid + L-Glutamate (R01214, EC 2.6.1.42). Catalysed by branched-chain amino acid aminotransferase: ilvE (RvVAT039_25440), RvVAT039_26530.
6. New starting compound: 2-Oxobutanoate => (S)-2-Aceto-2-hydroxybutanoate. Pyruvate + 2-Oxobutanoate <=> (S)-2-Aceto-2-hydroxybutanoate + CO2 (R08648, EC 2.2.1.6). Catalysed by acetolactate synthase I/II/III large subunit: ilvI, iivG; acetolactate synthase I/III small subunit: ilvH.
7. (S)-2-Aceto-2-hydroxybutanoate <=> (R)-3-Hydroxy-3-methyl-2-oxopentanoate (R05069, EC 1.1.1.86). Catalysed by ketol-acid reductoisomerase: ilvC.
8. (R)-3-Hydroxy-3-methyl-2-oxopentanoate => (R)-2,3-Dihydroxy-3-methylpentanoate. (R)-2,3-Dihydroxy-3-methylpentanoate + NADP+ <=> (R)-3-Hydroxy-3-methyl-2-oxopentanoate + NADPH + H+ (R05068, EC 1.1.1.86). Catalysed by ketol-acid reductoisomerase: ilvC.
9. (R)-2,3-Dihydroxy-3-methylpentanoate => (S)-3-Methyl-2-oxopentanoic acid. (R)-2,3-Dihydroxy-3-methylpentanoate <=> (S)-3-Methyl-2-oxopentanoic acid + H2O (R05070, EC 4.2.1.9). Catalysed by dihydroxy-acid dehydratase: ilvD.
10. (S)-3-Methyl-2-oxopentanoic acid <=> L-Isoleucine. L-Isoleucine + 2-Oxoglutarate <=> (S)-3-Methyl-2-oxopentanoic acid + L-Glutamate (R02199, EC 2.6.1.42). Catalysed by branched-chain amino acid aminotransferase: ilvE, RvVAT039_26530.

[Lysine biosynthesis, succinyl-DAP pathway, aspartate => lysine (module M00016, complete in this genome)]
1. L-Aspartate => 4-Phospho-L-aspartate. ATP + L-Aspartate <=> ADP + 4-Phospho-L-aspartate (R00480, EC 2.7.2.4). Catalysed by aspartate kinase: lysC (RvVAT039_13130).
2. 4-Phospho-L-aspartate => L-Aspartate 4-semialdehyde. L-Aspartate 4-semialdehyde + Orthophosphate + NADP+ <=> 4-Phospho-L-aspartate + NADPH + H+ (R02291, EC 1.2.1.11). Catalysed by aspartate-semialdehyde dehydrogenase: asd (RvVAT039_16370).
3. L-Aspartate 4-semialdehyde => (2S,4S)-4-Hydroxy-2,3,4,5-tetrahydrodipicolinate. L-Aspartate 4-semialdehyde + Pyruvate <=> (2S,4S)-4-Hydroxy-2,3,4,5-tetrahydrodipicolinate + H2O (R10147, EC 4.3.3.7). Catalysed by 4-hydroxy-tetrahydrodipicolinate synthase: dapA_1 (RvVAT039_17210), dapA_2 (RvVAT039_26840), RvVAT039_36060, RvVAT039_41410, dapA (RvVAT039_pl04550).
4. (2S,4S)-4-Hydroxy-2,3,4,5-tetrahydrodipicolinate => 2,3,4,5-Tetrahydrodipicolinate. 2,3,4,5-Tetrahydrodipicolinate + NAD+ + H2O <=> (2S,4S)-4-Hydroxy-2,3,4,5-tetrahydrodipicolinate + NADH + H+ (R04198, EC 1.17.1.8). Catalysed by 4-hydroxy-tetrahydrodipicolinate reductase: dapB (RvVAT039_18490). Alternatively: 2,3,4,5-Tetrahydrodipicolinate + NADP+ + H2O <=> (2S,4S)-4-Hydroxy-2,3,4,5-tetrahydrodipicolinate + NADPH + H+ (R04199, EC 1.17.1.8). Catalysed by 4-hydroxy-tetrahydrodipicolinate reductase: dapB.
5. 2,3,4,5-Tetrahydrodipicolinate => N-Succinyl-2-L-amino-6-oxoheptanedioate. Succinyl-CoA + 2,3,4,5-Tetrahydrodipicolinate + H2O <=> CoA + N-Succinyl-2-L-amino-6-oxoheptanedioate (R04365, EC 2.3.1.117). Catalysed by 2,3,4,5-tetrahydropyridine-2,6-dicarboxylate N-succinyltransferase: dapD (RvVAT039_20360).
6. N-Succinyl-2-L-amino-6-oxoheptanedioate => N-Succinyl-LL-2,6-diaminoheptanedioate. N-Succinyl-LL-2,6-diaminoheptanedioate + 2-Oxoglutarate <=> N-Succinyl-2-L-amino-6-oxoheptanedioate + L-Glutamate (R04475, EC 2.6.1.17). Catalysed by acetylornithine/N-succinyldiaminopimelate aminotransferase: argD (RvVAT039_20440).
7. N-Succinyl-LL-2,6-diaminoheptanedioate => LL-2,6-Diaminoheptanedioate. N-Succinyl-LL-2,6-diaminoheptanedioate + H2O <=> Succinate + LL-2,6-Diaminoheptanedioate (R02734, EC 3.5.1.18). Catalysed by succinyl-diaminopimelate desuccinylase: dapE (RvVAT039_20370), dapE (RvVAT039_pl06380).
8. LL-2,6-Diaminoheptanedioate <=> meso-2,6-Diaminoheptanedioate (R02735, EC 5.1.1.7). Catalysed by diaminopimelate epimerase: dapF (RvVAT039_15090).
9. meso-2,6-Diaminoheptanedioate => L-Lysine. meso-2,6-Diaminoheptanedioate <=> L-Lysine + CO2 (R00451, EC 4.1.1.20). Catalysed by diaminopimelate decarboxylase: lysA (RvVAT039_13650), lsyA-1 (RvVAT039_40570).

[Histidine biosynthesis, PRPP => histidine (module M00026, complete in this genome)]
1. 5-Phospho-alpha-D-ribose 1-diphosphate => 1-(5-Phospho-D-ribosyl)-ATP. 1-(5-Phospho-D-ribosyl)-ATP + Diphosphate <=> ATP + 5-Phospho-alpha-D-ribose 1-diphosphate (R01071, EC 2.4.2.17). Catalysed by ATP phosphoribosyltransferase: hisG (RvVAT039_41140); ATP phosphoribosyltransferase regulatory subunit: hisZ (RvVAT039_41150).
2. 1-(5-Phospho-D-ribosyl)-ATP => Phosphoribosyl-AMP. 1-(5-Phospho-D-ribosyl)-ATP + H2O <=> Phosphoribosyl-AMP + Diphosphate (R04035, EC 3.6.1.31). Catalysed by phosphoribosyl-ATP pyrophosphohydrolase: hisE (RvVAT039_16980).
3. Phosphoribosyl-AMP => 5-(5-Phospho-D-ribosylaminoformimino)-1-(5-phosphoribosyl)-imidazole-4-carboxamide. Phosphoribosyl-AMP + H2O <=> 5-(5-Phospho-D-ribosylaminoformimino)-1-(5-phosphoribosyl)-imidazole-4-carboxamide (R04037, EC 3.5.4.19). Catalysed by phosphoribosyl-AMP cyclohydrolase: hisI (RvVAT039_32550).
4. 5-(5-Phospho-D-ribosylaminoformimino)-1-(5-phosphoribosyl)-imidazole-4-carboxamide <=> N-(5'-Phospho-D-1'-ribulosylformimino)-5-amino-1-(5''-phospho-D-ribosyl)-4-imidazolecarboxamide (R04640, EC 5.3.1.16). Catalysed by phosphoribosylformimino-5-aminoimidazole carboxamide ribotide isomerase: hisA (RvVAT039_16960).
5. N-(5'-Phospho-D-1'-ribulosylformimino)-5-amino-1-(5''-phospho-D-ribosyl)-4-imidazolecarboxamide => D-erythro-1-(Imidazol-4-yl)glycerol 3-phosphate. N-(5'-Phospho-D-1'-ribulosylformimino)-5-amino-1-(5''-phospho-D-ribosyl)-4-imidazolecarboxamide + L-Glutamine <=> D-erythro-1-(Imidazol-4-yl)glycerol 3-phosphate + 1-(5'-Phosphoribosyl)-5-amino-4-imidazolecarboxamide + L-Glutamate (R04558, EC 4.3.2.10). Catalysed by imidazole glycerol-phosphate synthase subunit HisF: hisF (RvVAT039_16970); imidazole glycerol-phosphate synthase subunit HisH: hisH (RvVAT039_16950).
6. D-erythro-1-(Imidazol-4-yl)glycerol 3-phosphate => 3-(Imidazol-4-yl)-2-oxopropyl phosphate. D-erythro-1-(Imidazol-4-yl)glycerol 3-phosphate <=> 3-(Imidazol-4-yl)-2-oxopropyl phosphate + H2O (R03457, EC 4.2.1.19). Catalysed by imidazoleglycerol-phosphate dehydratase: hisB (RvVAT039_16940).
7. 3-(Imidazol-4-yl)-2-oxopropyl phosphate => L-Histidinol phosphate. L-Histidinol phosphate + 2-Oxoglutarate <=> 3-(Imidazol-4-yl)-2-oxopropyl phosphate + L-Glutamate (R03243, EC 2.6.1.9). Catalysed by histidinol-phosphate aminotransferase: hisC2 (RvVAT039_04000), hisC_1 (RvVAT039_13770), hisC_2 (RvVAT039_26760).
8. L-Histidinol phosphate => L-Histidinol. L-Histidinol phosphate + H2O <=> L-Histidinol + Orthophosphate (R03013, EC 3.1.3.15). Catalysed by histidinol-phosphatase (PHP family): RvVAT039_pl01700; histidinol-phosphatase: RvVAT039_10430.
9. L-Histidinol => L-Histidinal. L-Histidinol + NAD+ <=> L-Histidinal + NADH + H+ (R03012, EC 1.1.1.23). Catalysed by histidinol dehydrogenase: hisD (RvVAT039_21510).
10. L-Histidinal => L-Histidine. L-Histidinal + H2O + NAD+ <=> L-Histidine + NADH + H+ (R01163, EC 1.1.1.23). Catalysed by histidinol dehydrogenase: hisD.

[Shikimate pathway, phosphoenolpyruvate + erythrose-4P => chorismate (module M00022, complete in this genome)]
1. Phosphoenolpyruvate + D-Erythrose 4-phosphate => 2-Dehydro-3-deoxy-D-arabino-heptonate 7-phosphate. Phosphoenolpyruvate + D-Erythrose 4-phosphate + H2O <=> 2-Dehydro-3-deoxy-D-arabino-heptonate 7-phosphate + Orthophosphate (R01826, EC 2.5.1.54). Catalysed by 3-deoxy-7-phosphoheptulonate synthase: RvVAT039_31630.
2. 2-Dehydro-3-deoxy-D-arabino-heptonate 7-phosphate => 3-Dehydroquinate. 2-Dehydro-3-deoxy-D-arabino-heptonate 7-phosphate <=> 3-Dehydroquinate + Orthophosphate (R03083, EC 4.2.3.4). Catalysed by 3-dehydroquinate synthase: aroB (RvVAT039_13910).
3. 3-Dehydroquinate => 3-Dehydroshikimate. 3-Dehydroquinate <=> 3-Dehydroshikimate + H2O (R03084, EC 4.2.1.10). Catalysed by 3-dehydroquinate dehydratase II: aroQ1 (RvVAT039_29410), aroQ2 (RvVAT039_38270).
4. 3-Dehydroshikimate => Shikimate. Shikimate + NADP+ <=> 3-Dehydroshikimate + NADPH + H+ (R02413, EC 1.1.1.25). Catalysed by shikimate dehydrogenase: aroE (RvVAT039_16680).
5. Shikimate => Shikimate 3-phosphate. ATP + Shikimate <=> ADP + Shikimate 3-phosphate (R02412, EC 2.7.1.71). Catalysed by shikimate kinase: aroK (RvVAT039_13920).
6. Shikimate 3-phosphate => 5-O-(1-Carboxyvinyl)-3-phosphoshikimate. Phosphoenolpyruvate + Shikimate 3-phosphate <=> Orthophosphate + 5-O-(1-Carboxyvinyl)-3-phosphoshikimate (R03460, EC 2.5.1.19). Catalysed by 3-phosphoshikimate 1-carboxyvinyltransferase: aroA (RvVAT039_23170).
7. 5-O-(1-Carboxyvinyl)-3-phosphoshikimate => Chorismate. 5-O-(1-Carboxyvinyl)-3-phosphoshikimate <=> Chorismate + Orthophosphate (R01714, EC 4.2.3.5). Catalysed by chorismate synthase: aroC (RvVAT039_23730).

[Tryptophan biosynthesis, chorismate => tryptophan (module M00023, complete in this genome)]
1. Chorismate => Anthranilate. Chorismate + Ammonia <=> Anthranilate + Pyruvate + H2O (R00985, EC 4.1.3.27). Catalysed by anthranilate synthase: trpE(G) (RvVAT039_06320). Alternatively: Chorismate + L-Glutamine <=> Anthranilate + Pyruvate + L-Glutamate (R00986, EC 4.1.3.27). Catalysed by anthranilate synthase: trpE(G).
2. Anthranilate => N-(5-Phospho-D-ribosyl)anthranilate. N-(5-Phospho-D-ribosyl)anthranilate + Diphosphate <=> Anthranilate + 5-Phospho-alpha-D-ribose 1-diphosphate (R01073, EC 2.4.2.18). Catalysed by anthranilate phosphoribosyltransferase: trpD (RvVAT039_00620).
3. N-(5-Phospho-D-ribosyl)anthranilate <=> 1-(2-Carboxyphenylamino)-1-deoxy-D-ribulose 5-phosphate (R03509, EC 5.3.1.24). Catalysed by phosphoribosylanthranilate isomerase: trpF (RvVAT039_16830).
4. 1-(2-Carboxyphenylamino)-1-deoxy-D-ribulose 5-phosphate => Indoleglycerol phosphate. 1-(2-Carboxyphenylamino)-1-deoxy-D-ribulose 5-phosphate <=> Indoleglycerol phosphate + CO2 + H2O (R03508, EC 4.1.1.48). Catalysed by indole-3-glycerol phosphate synthase: trpC (RvVAT039_00630).
5. Indoleglycerol phosphate => L-Tryptophan. L-Serine + Indoleglycerol phosphate <=> L-Tryptophan + D-Glyceraldehyde 3-phosphate + H2O (R02722, EC 4.2.1.20). Catalysed by tryptophan synthase alpha chain: trpA (RvVAT039_16850); tryptophan synthase beta chain: trpB (RvVAT039_16840).

[Ornithine biosynthesis, glutamate => ornithine (module M00028, complete in this genome)]
1. L-Glutamate => N-Acetyl-L-glutamate. Acetyl-CoA + L-Glutamate <=> CoA + N-Acetyl-L-glutamate (R00259, EC 2.3.1.1). Catalysed by glutamate N-acetyltransferase / amino-acid N-acetyltransferase: argJ (RvVAT039_13280).
2. N-Acetyl-L-glutamate => N-Acetyl-L-glutamate 5-phosphate. ATP + N-Acetyl-L-glutamate <=> ADP + N-Acetyl-L-glutamate 5-phosphate (R02649, EC 2.7.2.8). Catalysed by acetylglutamate kinase: argB (RvVAT039_20310).
3. N-Acetyl-L-glutamate 5-phosphate => N-Acetyl-L-glutamate 5-semialdehyde. N-Acetyl-L-glutamate 5-semialdehyde + Orthophosphate + NADP+ <=> N-Acetyl-L-glutamate 5-phosphate + NADPH + H+ (R03443, EC 1.2.1.38). Catalysed by N-acetyl-gamma-glutamyl-phosphate reductase: argC (RvVAT039_28540).
4. N-Acetyl-L-glutamate 5-semialdehyde => N-Acetylornithine. N-Acetylornithine + 2-Oxoglutarate <=> N-Acetyl-L-glutamate 5-semialdehyde + L-Glutamate (R02283, EC 2.6.1.11). Catalysed by acetylornithine/N-succinyldiaminopimelate aminotransferase: argD.
5. N-Acetylornithine => L-Ornithine. N-Acetylornithine + H2O <=> Acetate + L-Ornithine (R00669, EC 3.5.1.16). Catalysed by acetylornithine deacetylase: RvVAT039_40150, yodQ (RvVAT039_pl06330). Alternatively: N-Acetylornithine + L-Glutamate <=> L-Ornithine + N-Acetyl-L-glutamate (R02282, EC 2.3.1.35). Catalysed by glutamate N-acetyltransferase / amino-acid N-acetyltransferase: argJ.

[Glycolysis, core module involving three-carbon compounds (module M00002, complete in this genome)]
1. Glycerone phosphate <=> D-Glyceraldehyde 3-phosphate. D-Glyceraldehyde 3-phosphate <=> Glycerone phosphate (R01015, EC 5.3.1.1). Catalysed by triosephosphate isomerase (TIM): tpiA (RvVAT039_32750).
2. D-Glyceraldehyde 3-phosphate <=> 3-Phospho-D-glyceroyl phosphate. D-Glyceraldehyde 3-phosphate + Orthophosphate + NAD+ <=> 3-Phospho-D-glyceroyl phosphate + NADH + H+ (R01061, EC 1.2.1.12). Catalysed by glyceraldehyde 3-phosphate dehydrogenase (phosphorylating): gapB (RvVAT039_09730).
3. 3-Phospho-D-glyceroyl phosphate <=> 3-Phospho-D-glycerate. ATP + 3-Phospho-D-glycerate <=> ADP + 3-Phospho-D-glyceroyl phosphate (R01512, EC 2.7.2.3). Catalysed by phosphoglycerate kinase: pgk (RvVAT039_09810).
4. 3-Phospho-D-glycerate <=> 2-Phospho-D-glycerate. 2-Phospho-D-glycerate <=> 3-Phospho-D-glycerate (R01518, EC 5.4.2.11). Catalysed by 2,3-bisphosphoglycerate-dependent phosphoglycerate mutase: gpmA (RvVAT039_18480).
5. 2-Phospho-D-glycerate <=> Phosphoenolpyruvate. 2-Phospho-D-glycerate <=> Phosphoenolpyruvate + H2O (R00658, EC 4.2.1.11). Catalysed by enolase 1/2/3: eno (RvVAT039_31780).
6. Phosphoenolpyruvate => Pyruvate. ATP + Pyruvate <=> ADP + Phosphoenolpyruvate (R00200, EC 2.7.1.40). Catalysed by pyruvate kinase: RvVAT039_10070, RvVAT039_13060, pyk (RvVAT039_25120), RvVAT039_pl08860.

[Threonine biosynthesis, aspartate => homoserine => threonine (module M00018, complete in this genome)]
1. L-Aspartate => 4-Phospho-L-aspartate. Reaction R00480 (lysC), as in step 1 of module M00016.
2. 4-Phospho-L-aspartate => L-Aspartate 4-semialdehyde. Reaction R02291 (asd), as in step 2 of module M00016.
3. L-Aspartate 4-semialdehyde => L-Homoserine. L-Homoserine + NAD+ <=> L-Aspartate 4-semialdehyde + NADH + H+ (R01773, EC 1.1.1.3). Catalysed by homoserine dehydrogenase: thrA (RvVAT039_33140). Alternatively: L-Homoserine + NADP+ <=> L-Aspartate 4-semialdehyde + NADPH + H+ (R01775, EC 1.1.1.3). Catalysed by homoserine dehydrogenase: thrA.
4. L-Homoserine => O-Phospho-L-homoserine. ATP + L-Homoserine <=> ADP + O-Phospho-L-homoserine (R01771, EC 2.7.1.39). Catalysed by phosphoserine / homoserine phosphotransferase: thrH (RvVAT039_24440); homoserine kinase type II: thrB (RvVAT039_24020).
5. O-Phospho-L-homoserine => L-Threonine. O-Phospho-L-homoserine + H2O <=> L-Threonine + Orthophosphate (R01466, EC 4.2.3.1). Catalysed by threonine synthase: thrC (RvVAT039_24160).

[Pentose phosphate pathway, non-oxidative phase, fructose-6P => ribose-5P (module M00007, complete in this genome)]
1. D-Fructose 6-phosphate + D-Glyceraldehyde 3-phosphate <=> D-Erythrose 4-phosphate + D-Xylulose 5-phosphate (R01067, EC 2.2.1.1). Catalysed by transketolase: RvVAT039_09740.
2. D-Erythrose 4-phosphate + D-Fructose 6-phosphate <=> Sedoheptulose 7-phosphate + D-Glyceraldehyde 3-phosphate. Sedoheptulose 7-phosphate + D-Glyceraldehyde 3-phosphate <=> D-Erythrose 4-phosphate + D-Fructose 6-phosphate (R08575, EC 2.2.1.2). Catalysed by transaldolase: tal (RvVAT039_11280).
3. Sedoheptulose 7-phosphate + D-Glyceraldehyde 3-phosphate <=> D-Ribose 5-phosphate + D-Xylulose 5-phosphate (R01641, EC 2.2.1.1). Catalysed by transketolase: RvVAT039_09740.
4. D-Xylulose 5-phosphate <=> D-Ribulose 5-phosphate. D-Ribulose 5-phosphate <=> D-Xylulose 5-phosphate (R01529, EC 5.1.3.1). Catalysed by ribulose-phosphate 3-epimerase: rpe (RvVAT039_33790).
5. D-Ribulose 5-phosphate <=> D-Ribose 5-phosphate. D-Ribose 5-phosphate <=> D-Ribulose 5-phosphate (R01056, EC 5.3.1.6). Catalysed by ribose 5-phosphate isomerase A: rpiA (RvVAT039_31600).

[Serine biosynthesis, glycerate-3P => serine (module M00020, complete in this genome)]
1. 3-Phospho-D-glycerate <=> 3-Phosphonooxypyruvate. 3-Phospho-D-glycerate + NAD+ <=> 3-Phosphonooxypyruvate + NADH + H+ (R01513, EC 1.1.1.95). Catalysed by D-3-phosphoglycerate dehydrogenase / 2-oxoglutarate reductase: serA (RvVAT039_09410).
2. 3-Phosphonooxypyruvate <=> O-Phospho-L-serine. O-Phospho-L-serine + 2-Oxoglutarate <=> 3-Phosphonooxypyruvate + L-Glutamate (R04173, EC 2.6.1.52). Catalysed by phosphoserine aminotransferase: serC (RvVAT039_09420).
3. O-Phospho-L-serine => L-Serine. O-Phospho-L-serine + H2O <=> L-Serine + Orthophosphate (R00582, EC 3.1.3.3). Catalysed by phosphoserine phosphatase: serB (RvVAT039_02890); phosphoserine / homoserine phosphotransferase: thrH.

[Phenylalanine biosynthesis, chorismate => phenylpyruvate => phenylalanine (module M00024, complete in this genome)]
1. Chorismate <=> Prephenate (R01715, EC 5.4.99.5). Catalysed by chorismate mutase: RvVAT039_15130.
2. Prephenate => Phenylpyruvate. Prephenate <=> Phenylpyruvate + H2O + CO2 (R01373, EC 4.2.1.51, 4.2.1.91). Catalysed by cyclohexadienyl dehydratase: pheC (RvVAT039_21280); prephenate dehydratase: pheA (RvVAT039_17510).
3. Phenylpyruvate => L-Phenylalanine. L-Phenylalanine + 2-Oxoglutarate <=> Phenylpyruvate + L-Glutamate (R00694, EC 2.6.1.1, 2.6.1.57, 2.6.1.9). Catalysed by aspartate aminotransferase: aatA (RvVAT039_05500), RvVAT039_pl02270; histidinol-phosphate aminotransferase: hisC2, hisC_1, hisC_2; aromatic-amino-acid transaminase: RvVAT039_pl01220.

[Tyrosine biosynthesis, chorismate => arogenate => tyrosine (module M00040, complete in this genome)]
1. Chorismate => Prephenate. Reaction R01715 (RvVAT039_15130), as in step 1 of module M00024.
2. Prephenate => L-Arogenate. Oxaloacetate + L-Arogenate <=> L-Aspartate + Prephenate (R01731, EC 2.6.1.57). Catalysed by aromatic-amino-acid transaminase: RvVAT039_pl01220.
3. L-Arogenate => L-Tyrosine. L-Arogenate + NAD+ <=> L-Tyrosine + CO2 + NADH + H+ (R00732, EC 1.3.1.43). Catalysed by cyclohexadieny/prephenate dehydrogenase: tyrC (RvVAT039_13760).

[Citrate cycle, first carbon oxidation, oxaloacetate => 2-oxoglutarate (module M00010, complete in this genome)]
1. Oxaloacetate + Acetyl-CoA => Citrate. Citrate + CoA <=> Acetyl-CoA + H2O + Oxaloacetate (R00351, EC 2.3.3.1). Catalysed by citrate synthase: cisY (RvVAT039_00600).
2. Citrate => Isocitrate. Citrate <=> cis-Aconitate + H2O (R01325, EC 4.2.1.3). Catalysed by aconitate hydratase A / 2-methylisocitrate dehydratase: acnA (RvVAT039_14990). Then: Isocitrate <=> cis-Aconitate + H2O (R01900, EC 4.2.1.3). Catalysed by aconitate hydratase A / 2-methylisocitrate dehydratase: acnA. Alternatively: Citrate <=> Isocitrate (R01324, EC 4.2.1.3). Catalysed by aconitate hydratase A / 2-methylisocitrate dehydratase: acnA.
3. Isocitrate => 2-Oxoglutarate. Isocitrate + NADP+ <=> Oxalosuccinate + NADPH + H+ (R01899, EC 1.1.1.42). Catalysed by isocitrate dehydrogenase: icdA (RvVAT039_30300). Then: Oxalosuccinate <=> 2-Oxoglutarate + CO2 (R00268, EC 1.1.1.42). Catalysed by isocitrate dehydrogenase: icdA. Alternatively: Isocitrate + NADP+ <=> 2-Oxoglutarate + CO2 + NADPH + H+ (R00267, EC 1.1.1.42). Catalysed by isocitrate dehydrogenase: icdA.

[Proline biosynthesis, glutamate => proline (module M00015, complete in this genome)]
1. L-Glutamate => L-Glutamyl 5-phosphate. ATP + L-Glutamate <=> ADP + L-Glutamyl 5-phosphate (R00239, EC 2.7.2.11). Catalysed by glutamate 5-kinase: proB (RvVAT039_15690).
2. L-Glutamyl 5-phosphate => L-Glutamate 5-semialdehyde. L-Glutamate 5-semialdehyde + Orthophosphate + NADP+ <=> L-Glutamyl 5-phosphate + NADPH + H+ (R03313, EC 1.2.1.41). Catalysed by glutamate-5-semialdehyde dehydrogenase: proA (RvVAT039_15680).
3. L-Glutamate 5-semialdehyde => (S)-1-Pyrroline-5-carboxylate. L-Glutamate 5-semialdehyde <=> (S)-1-Pyrroline-5-carboxylate + H2O (R03314). Non-enzymatic.
4. (S)-1-Pyrroline-5-carboxylate => L-Proline. L-Proline + NADP+ <=> (S)-1-Pyrroline-5-carboxylate + NADPH + H+ (R01251, EC 1.5.1.2). Catalysed by pyrroline-5-carboxylate reductase: proC (RvVAT039_05600).

[Arginine biosynthesis, ornithine => arginine (module M00844, complete in this genome)]
1. Carbamoyl phosphate + L-Ornithine => L-Citrulline. Carbamoyl phosphate + L-Ornithine <=> Orthophosphate + L-Citrulline (R01398, EC 2.1.3.3). Catalysed by ornithine carbamoyltransferase: arcB (RvVAT039_20430).
2. L-Citrulline + L-Aspartate => N-(L-Arginino)succinate. ATP + L-Citrulline + L-Aspartate <=> AMP + Diphosphate + N-(L-Arginino)succinate (R01954, EC 6.3.4.5). Catalysed by argininosuccinate synthase: argG_1 (RvVAT039_06880), argG_2 (RvVAT039_14810).
3. N-(L-Arginino)succinate => L-Arginine + Fumarate. N-(L-Arginino)succinate <=> Fumarate + L-Arginine (R01086, EC 4.3.2.1). Catalysed by argininosuccinate lyase: argH1 (RvVAT039_13630).

[Cysteine biosynthesis, serine => cysteine (module M00021, complete in this genome)]
1. L-Serine => O-Acetyl-L-serine. L-Serine + Acetyl-CoA <=> O-Acetyl-L-serine + CoA (R00586, EC 2.3.1.30). Catalysed by serine O-acetyltransferase: RvVAT039_00410.
2. O-Acetyl-L-serine + Hydrogen sulfide => L-Cysteine. O-Acetyl-L-serine + Hydrogen sulfide <=> L-Cysteine + Acetate (R00897, EC 2.5.1.47). Catalysed by cysteine synthase: cysK (RvVAT039_19490), cysK2 (RvVAT039_30030).

[Methionine biosynthesis, aspartate => homoserine => methionine (module M00017, partly present)]
1. L-Aspartate => 4-Phospho-L-aspartate. Reaction R00480 (lysC), as in step 1 of module M00016.
2. 4-Phospho-L-aspartate => L-Aspartate 4-semialdehyde. Reaction R02291 (asd), as in step 2 of module M00016.
3. L-Aspartate 4-semialdehyde => L-Homoserine. Reaction R01773 (thrA), as in step 3 of module M00018. Alternatively: Reaction R01775 (thrA), as in step 3 of module M00018.
4. L-Homoserine => O-Succinyl-L-homoserine. Succinyl-CoA + L-Homoserine <=> CoA + O-Succinyl-L-homoserine (R01777, EC 2.3.1.46). Catalysed by homoserine O-succinyltransferase/O-acetyltransferase: metA (RvVAT039_15480).
5. O-Succinyl-L-homoserine => L-Cystathionine. Reaction R03260. No gene is listed for this step.
6. From the product of step 3: L-Homoserine => O-Phospho-L-homoserine. Reaction R01771 (thrH, thrB), as in step 4 of module M00018.
7. O-Phospho-L-homoserine => L-Cystathionine. Reaction R13363. No gene is listed for this step.
8. L-Cystathionine => L-Homocysteine. L-Cystathionine + H2O <=> L-Homocysteine + Ammonia + Pyruvate (R01286, EC 4.4.1.13). Catalysed by cysteine-S-conjugate beta-lyase: RvVAT039_00480.
9. L-Homocysteine => L-Methionine. 5-Methyltetrahydrofolate + L-Homocysteine <=> Tetrahydrofolate + L-Methionine (R00946, EC 2.1.1.13). Catalysed by 5-methyltetrahydrofolate--homocysteine methyltransferase: metH (RvVAT039_04050).

[Tyrosine biosynthesis, chorismate => HPP => tyrosine (module M00025, partly present)]
1. Chorismate => Prephenate. Reaction R01715 (RvVAT039_15130), as in step 1 of module M00024.
2. Prephenate => 3-(4-Hydroxyphenyl)pyruvate. Prephenate + NAD+ <=> 3-(4-Hydroxyphenyl)pyruvate + CO2 + NADH + H+ (R01728, EC 1.3.1.12). Catalysed by cyclohexadieny/prephenate dehydrogenase: tyrC.
3. 3-(4-Hydroxyphenyl)pyruvate => L-Tyrosine. L-Tyrosine + 2-Oxoglutarate <=> 3-(4-Hydroxyphenyl)pyruvate + L-Glutamate (R00734, EC 2.6.1.1, 2.6.1.57, 2.6.1.9). Catalysed by aspartate aminotransferase: aatA, RvVAT039_pl02270; histidinol-phosphate aminotransferase: hisC2, hisC_1, hisC_2; aromatic-amino-acid transaminase: RvVAT039_pl01220.

[Isoleucine biosynthesis, pyruvate => 2-oxobutanoate (module M00535, partly present)]
1. Pyruvate => (R)-2-Methylmalate. Reaction R07399. No gene is listed for this step.
2. (R)-2-Methylmalate => 2-Methylmaleate. (R)-2-Methylmalate <=> 2-Methylmaleate + H2O (R03896, EC 4.2.1.35). Catalysed by 3-isopropylmalate/(R)-2-methylmalate dehydratase large subunit: leuC (RvVAT039_15270); 3-isopropylmalate/(R)-2-methylmalate dehydratase small subunit: leuD (RvVAT039_16320).
3. 2-Methylmaleate => D-erythro-3-Methylmalate. 2-Methylmaleate + H2O <=> D-erythro-3-Methylmalate (R03898, EC 4.2.1.35). Catalysed by 3-isopropylmalate/(R)-2-methylmalate dehydratase large subunit: leuC; 3-isopropylmalate/(R)-2-methylmalate dehydratase small subunit: leuD.
4. D-erythro-3-Methylmalate => 2-Oxobutanoate. 2-Oxobutanoate + CO2 + NADH + H+ <=> D-erythro-3-Methylmalate + NAD+ (R00994, EC 1.1.1.85). Catalysed by 3-isopropylmalate dehydrogenase: leuB (RvVAT039_16330).

[Further reactions]
* N-Acetyl-L-citrulline => L-Citrulline. N-Acetyl-L-citrulline + H2O <=> Acetate + L-Citrulline (R09107, EC 3.5.1.16). Catalysed by acetylornithine deacetylase: RvVAT039_40150, yodQ.
* L-Threonine => 2-Oxobutanoate. L-Threonine <=> 2-Oxobutanoate + Ammonia (R00996, EC 4.3.1.19). Catalysed by threonine dehydratase: ilvA (RvVAT039_00010), ilvA (RvVAT039_pl06510).
* L-Methionine => S-Adenosyl-L-methionine. Orthophosphate + Diphosphate + S-Adenosyl-L-methionine <=> ATP + L-Methionine + H2O (R00177, EC 2.5.1.6). Catalysed by S-adenosylmethionine synthetase: RvVAT039_20150.
* S-Adenosyl-L-homocysteine => S-Ribosyl-L-homocysteine. S-Adenosyl-L-homocysteine + H2O <=> S-Ribosyl-L-homocysteine + Adenine (R00194, EC 3.2.2.9). Catalysed by adenosylhomocysteine nucleosidase: RvVAT039_19200.
* L-Arginine => L-Ornithine + Urea. L-Arginine + H2O <=> L-Ornithine + Urea (R00551, EC 3.5.3.1). Catalysed by arginase: arcA (RvVAT039_12560).
* D-Fructose 1,6-bisphosphate <=> D-Glyceraldehyde 3-phosphate. D-Fructose 1,6-bisphosphate <=> Glycerone phosphate + D-Glyceraldehyde 3-phosphate (R01068, EC 4.1.2.13). Catalysed by fructose-bisphosphate aldolase, class I: RvVAT039_09820.
* L-Arogenate => L-Phenylalanine. L-Arogenate <=> L-Phenylalanine + H2O + CO2 (R00691, EC 4.2.1.51, 4.2.1.91). Catalysed by cyclohexadienyl dehydratase: pheC; prephenate dehydratase: pheA.
* D-Ribose 5-phosphate => 5-Phospho-alpha-D-ribose 1-diphosphate. ATP + D-Ribose 5-phosphate <=> AMP + 5-Phospho-alpha-D-ribose 1-diphosphate (R01049, EC 2.7.6.1). Catalysed by ribose-phosphate pyrophosphokinase: prs (RvVAT039_05710).
* L-Aspartate 4-semialdehyde => L-2,4-Diaminobutanoate. L-Glutamate + L-Aspartate 4-semialdehyde <=> 2-Oxoglutarate + L-2,4-Diaminobutanoate (R06977, EC 2.6.1.76). Catalysed by diaminobutyrate-2-oxoglutarate transaminase: ectB (RvVAT039_pl03140).
* Pyruvate => Oxaloacetate. ATP + Pyruvate + HCO3- <=> ADP + Orthophosphate + Oxaloacetate (R00344, EC 6.4.1.1). Catalysed by pyruvate carboxylase: pycA (RvVAT039_16480).
* 3-Methyl-2-oxobutanoic acid => alpha-Isopropylmalate. alpha-Isopropylmalate + CoA <=> Acetyl-CoA + 3-Methyl-2-oxobutanoic acid + H2O (R01213, EC 2.3.3.13). Catalysed by 2-isopropylmalate synthase: leuA (RvVAT039_06200), leuA2 (RvVAT039_27170).
* alpha-Isopropylmalate => (2R,3S)-3-Isopropylmalate. (2R,3S)-3-Isopropylmalate <=> alpha-Isopropylmalate (R10170, EC 4.2.1.33). Catalysed by 3-isopropylmalate/(R)-2-methylmalate dehydratase large subunit: leuC; 3-isopropylmalate/(R)-2-methylmalate dehydratase small subunit: leuD.
* (2R,3S)-3-Isopropylmalate => 4-Methyl-2-oxopentanoate. (2R,3S)-3-Isopropylmalate + NAD+ <=> 4-Methyl-2-oxopentanoate + CO2 + NADH + H+ (R10052, EC 1.1.1.85). Catalysed by 3-isopropylmalate dehydrogenase: leuB.
* L-Aspartate <=> Oxaloacetate. L-Aspartate + 2-Oxoglutarate <=> Oxaloacetate + L-Glutamate (R00355, EC 2.6.1.1). Catalysed by aspartate aminotransferase: aatA, RvVAT039_pl02270.
* L-Glutamate => L-Glutamine. ATP + L-Glutamate + Ammonia <=> ADP + Orthophosphate + L-Glutamine (R00253, EC 6.3.1.2). Catalysed by glutamine synthetase: glnA_1 (RvVAT039_06980), glnA_2 (RvVAT039_22270), glnA_3 (RvVAT039_26630), glnA3 (RvVAT039_33420), RvVAT039_40820.
* L-Glutamine => L-Glutamate. 2 L-Glutamate + NADP+ <=> L-Glutamine + 2-Oxoglutarate + NADPH + H+ (R00114, EC 1.4.1.13). Catalysed by glutamate synthase (NADPH) large chain: gltB (RvVAT039_10380); glutamate synthase (NADPH) small chain: gltD (RvVAT039_10370).
* L-Threonine <=> Glycine. L-Threonine <=> Glycine + Acetaldehyde (R00751, EC 4.1.2.48). Catalysed by threonine aldolase: ald (RvVAT039_10390).
* Glycine <=> L-Serine. 5,10-Methylenetetrahydrofolate + Glycine + H2O <=> Tetrahydrofolate + L-Serine (R00945, EC 2.1.2.1). Catalysed by glycine hydroxymethyltransferase: RvVAT039_07140, glyA1 (RvVAT039_28210).
* L-Serine => Pyruvate. L-Serine <=> Pyruvate + Ammonia (R00220, EC 4.3.1.17, 4.3.1.19). Catalysed by L-serine dehydratase: RvVAT039_00990; threonine dehydratase: ilvA.
* L-Ornithine => L-Proline. L-Ornithine <=> L-Proline + Ammonia (R00671, EC 4.3.1.12). Catalysed by ornithine cyclodeaminase: RvVAT039_12550.
* (S)-1-Pyrroline-5-carboxylate => L-Proline. L-Proline + NAD+ <=> (S)-1-Pyrroline-5-carboxylate + NADH + H+ (R01248, EC 1.5.1.2). Catalysed by pyrroline-5-carboxylate reductase: proC.
* O-Phospho-L-serine => L-Cysteine. O-Phospho-L-serine + Hydrogen sulfide <=> L-Cysteine + Orthophosphate (R07274, EC 2.5.1.47). Catalysed by cysteine synthase: cysK, cysK2.
* L-Histidinol => L-Histidine. L-Histidinol + 2 NAD+ + H2O <=> L-Histidine + 2 NADH + 2 H+ (R01158, EC 1.1.1.23). Catalysed by histidinol dehydrogenase: hisD.
* L-Leucine <=> 4-Methyl-2-oxopentanoate. L-Leucine + 2-Oxoglutarate <=> 4-Methyl-2-oxopentanoate + L-Glutamate (R01090, EC 2.6.1.42). Catalysed by branched-chain amino acid aminotransferase: ilvE, RvVAT039_26530.

[Modules complete in this genome]
* Valine/isoleucine biosynthesis, pyruvate => valine / 2-oxobutanoate => isoleucine (M00019)
* Serine biosynthesis, glycerate-3P => serine (M00020)
* Cysteine biosynthesis, serine => cysteine (M00021)
* Shikimate pathway, phosphoenolpyruvate + erythrose-4P => chorismate (M00022)
* Tryptophan biosynthesis, chorismate => tryptophan (M00023)
* Phenylalanine biosynthesis, chorismate => phenylpyruvate => phenylalanine (M00024)
* Histidine biosynthesis, PRPP => histidine (M00026)
* Ornithine biosynthesis, glutamate => ornithine (M00028)
* Tyrosine biosynthesis, chorismate => arogenate => tyrosine (M00040)
* Citrate cycle, first carbon oxidation, oxaloacetate => 2-oxoglutarate (M00010)
* Glycolysis, core module involving three-carbon compounds (M00002)
* PRPP biosynthesis, ribose-5P => PRPP (M00005)
* Pentose phosphate pathway, non-oxidative phase, fructose-6P => ribose-5P (M00007)
* Proline biosynthesis, glutamate => proline (M00015)
* Lysine biosynthesis, succinyl-DAP pathway, aspartate => lysine (M00016)
* Threonine biosynthesis, aspartate => homoserine => threonine (M00018)
* Isoleucine biosynthesis, threonine => 2-oxobutanoate => isoleucine (M00570)
* Leucine biosynthesis, 2-oxoisovalerate => 2-oxoisocaproate (M00432)
* Arginine biosynthesis, ornithine => arginine (M00844)
